One subsystem of Path2Models BMID000000142123, a genome-scale metabolic model of Chlamydia trachomatis serovar D (strain D-LC): 6 reactions and 4 genes.
The model assigns no subsystems; reactions are grouped by the KEGG pathway of their KEGG reaction, so a group may be only a fragment of its pathway. Arrows are two-way because the pipeline did not curate directions.

reaction | equation | compartment | EC | gene rule | PMID
ATP:dephospho-CoA 3'-phosphotransferase | H(+) + CoA + ADP <-> ATP + 3'-dephospho-CoA(2-) | intracellular | 2.7.1.24 | CTDLC_0492 or MetaCyc_GJU4_522_MONOMER | -
ATP:pantetheine-4'-phosphate adenylyltransferase | H(+) + ATP + D-pantetheine 4'-phosphate <-> diphosphate(3-) + 3'-dephospho-CoA(2-) | intracellular | 2.7.7.3 | MetaCyc_GJU4_522_MONOMER | -
(R)-4'-Phosphopantothenate:L-cysteine ligase | (R)-4'-phosphopantothenate + L-cysteine zwitterion + CTP(3-) <-> H(+) + diphosphate(3-) + CMP + N-[(R)-4-phosphonatopantothenoyl]-L-cysteinate | intracellular | 6.3.2.5 | - | -
N-[(R)-4'-Phosphopantothenoyl]-L-cysteine carboxy-lyase | H(+) + N-[(R)-4-phosphonatopantothenoyl]-L-cysteinate <-> CO(2) + D-pantetheine 4'-phosphate | intracellular | 4.1.1.36 | - | -
[Acyl-carrier-protein] 4'-pantetheine-phosphohydrolase | H2O + holo-[acyl-carrier protein] <-> apo-[acyl-carrier protein] + D-pantetheine 4'-phosphate | intracellular | 3.1.4.14 | - | -
CoA:apo-[acyl-carrier-protein] pantetheinephosphotransferase | CoA + apo-[acyl-carrier protein] <-> adenosine 3',5'-bisphosphate + holo-[acyl-carrier protein] | intracellular | 2.7.8.-, 2.7.8.7 | CTDLC_0100 or MetaCyc_GJU4_104_MONOMER | -

Subsystem: Pantothenate and CoA biosynthesis